Pathway: Biotin metabolism - Pasteurella multocida 36950
KEGG pathway pmp00780
Organism: Pasteurella multocida 36950 (Prokaryotes > Bacteria > other Gammaproteobacteria > Pasteurella)
The steps and any description are KEGG's general ones. This genome's genes are matched to them by orthology.
Class: Metabolism > Metabolism of cofactors and vitamins

Biotin (vitamin H or vitamin B7) is the essential cofactor of biotin-dependent carboxylases, such as pyruvate carboxylase and acetyl-CoA carboxylase. Mammals cannot synthesize biotin, while in bacteria, fungi, and plants it is synthesized from pimelate thioester through different pathways. In E. coli and many organisms, pimelate thioester is derived from malonyl-ACP. The pathway starts with the methylation to malonyl-ACP methyl ester, followed by the fatty acid chain elongation cycle to form pimeloyl-ACP methyl ester, which is then demethylated to form pimeloyl-ACP. Pimeloyl-ACP is converted to biotin through the final four steps in the biotin bicyclic ring assembly, which are conserved among biotin-producing organisms. In B. subtilis, biotin is derived from pimeloyl-ACP formed by oxidative cleavage of long-chain acyl-ACPs. Some bacteria synthesize biotin from pimeloyl-CoA derived from pimelate. Biotin is covalently attached to biotin-dependent carboxylase by biotin protein ligase, also known as holocarboxylase synthase in mammals, to form an active holocarboxylase. After degradation of the biotinylated carboxylase into biocytin, it is further degraded by biotinidase to release free biotin, which is recycled in holocarboxylase synthesis. Biotin is catabolized by beta-oxidation of the valeric acid side chain or oxidation of sulfur in the heterocyclic ring.

Pimeloyl-ACP biosynthesis, BioC-BioH pathway, malonyl-ACP => pimeloyl-ACP (module M00572, complete in this genome)
1) Malonyl-[acyl-carrier protein] => Malonyl-[acp] methyl ester. S-Adenosyl-L-methionine + Malonyl-[acyl-carrier protein] <=> S-Adenosyl-L-homocysteine + Malonyl-[acp] methyl ester (R09543, EC 2.1.1.197). Catalysed by malonyl-CoA O-methyltransferase: bioC (Pmu_14300).
2) Malonyl-[acp] methyl ester => 3-Ketoglutaryl-[acp] methyl ester. Malonyl-[acp] methyl ester + Malonyl-[acyl-carrier protein] <=> 3-Ketoglutaryl-[acp] methyl ester + CO2 + Acyl-carrier protein (R10115, EC 2.3.1.41). Catalysed by 3-oxoacyl-[acyl-carrier-protein] synthase I: fabB (Pmu_04020).
3) 3-Ketoglutaryl-[acp] methyl ester => 3-Hydroxyglutaryl-[acp] methyl ester. 3-Ketoglutaryl-[acp] methyl ester + NADPH + H+ <=> 3-Hydroxyglutaryl-[acp] methyl ester + NADP+ (R10116, EC 1.1.1.100). Catalysed by 3-oxoacyl-[acyl-carrier protein] reductase: fabG (Pmu_14170).
4) 3-Hydroxyglutaryl-[acp] methyl ester => Enoylglutaryl-[acp] methyl ester. 3-Hydroxyglutaryl-[acp] methyl ester <=> Enoylglutaryl-[acp] methyl ester + H2O (R10117, EC 4.2.1.59). Catalysed by 3-hydroxyacyl-[acyl-carrier-protein] dehydratase: fabZ (Pmu_13490).
5) Enoylglutaryl-[acp] methyl ester => Glutaryl-[acp] methyl ester. Enoylglutaryl-[acp] methyl ester + NADPH + H+ <=> Glutaryl-[acp] methyl ester + NADP+ (R10118, EC 1.3.1.10). Catalysed by enoyl-[acyl-carrier protein] reductase I: fabI (Pmu_11310).
6) Glutaryl-[acp] methyl ester => 3-Ketopimeloyl-[acp] methyl ester. Glutaryl-[acp] methyl ester + Malonyl-[acyl-carrier protein] <=> 3-Ketopimeloyl-[acp] methyl ester + CO2 + Acyl-carrier protein (R10119, EC 2.3.1.41). Catalysed by 3-oxoacyl-[acyl-carrier-protein] synthase I: fabB.
7) 3-Ketopimeloyl-[acp] methyl ester => 3-Hydroxypimeloyl-[acp] methyl ester. 3-Ketopimeloyl-[acp] methyl ester + NADPH + H+ <=> 3-Hydroxypimeloyl-[acp] methyl ester + NADP+ (R10120, EC 1.1.1.100). Catalysed by 3-oxoacyl-[acyl-carrier protein] reductase: fabG.
8) 3-Hydroxypimeloyl-[acp] methyl ester => Enoylpimeloyl-[acp] methyl ester. 3-Hydroxypimeloyl-[acp] methyl ester <=> Enoylpimeloyl-[acp] methyl ester + H2O (R10121, EC 4.2.1.59). Catalysed by 3-hydroxyacyl-[acyl-carrier-protein] dehydratase: fabZ.
9) Enoylpimeloyl-[acp] methyl ester => Pimeloyl-[acyl-carrier protein] methyl ester. Enoylpimeloyl-[acp] methyl ester + NADPH + H+ <=> Pimeloyl-[acyl-carrier protein] methyl ester + NADP+ (R10122, EC 1.3.1.10). Catalysed by enoyl-[acyl-carrier protein] reductase I: fabI.
10) Pimeloyl-[acyl-carrier protein] methyl ester => Pimeloyl-[acyl-carrier protein]. Pimeloyl-[acyl-carrier protein] methyl ester + H2O <=> Pimeloyl-[acyl-carrier protein] + Methanol (R09725, EC 3.1.1.85). Catalysed by pimeloyl-[acyl-carrier protein] methyl ester esterase: Pmu_14310.

Biotin biosynthesis, pimeloyl-ACP/CoA => biotin (module M00123, complete in this genome)
1) Pimeloyl-[acyl-carrier protein] => 8-Amino-7-oxononanoate. Pimeloyl-[acyl-carrier protein] + L-Alanine <=> 8-Amino-7-oxononanoate + Acyl-carrier protein + CO2 (R10124, EC 2.3.1.47). Catalysed by 8-amino-7-oxononanoate synthase: bioF (Pmu_14320).
2) New starting compound: Pimeloyl-CoA => 8-Amino-7-oxononanoate. Pimeloyl-CoA + L-Alanine <=> 8-Amino-7-oxononanoate + CoA + CO2 (R03210, EC 2.3.1.47). Catalysed by 8-amino-7-oxononanoate synthase: bioF.
3) 8-Amino-7-oxononanoate => 7,8-Diaminononanoate. S-Adenosyl-L-methionine + 8-Amino-7-oxononanoate <=> S-Adenosyl-4-methylthio-2-oxobutanoate + 7,8-Diaminononanoate (R03231, EC 2.6.1.62). Catalysed by adenosylmethionine---8-amino-7-oxononanoate aminotransferase: bioA (Pmu_14330).
4) 7,8-Diaminononanoate => Dethiobiotin. ATP + 7,8-Diaminononanoate + CO2 <=> ADP + Orthophosphate + Dethiobiotin (R03182, EC 6.3.3.3). Catalysed by dethiobiotin synthetase: bioD1 (Pmu_07080), bioD2 (Pmu_14290).
5) Dethiobiotin => Biotin. Dethiobiotin + Sulfur donor + 2 S-Adenosyl-L-methionine + 2 e- + 2 H+ <=> Biotin + 2 L-Methionine + 2 5'-Deoxyadenosine (R01078, EC 2.8.1.6). Catalysed by biotin synthase: bioB (Pmu_04430).

Further reactions
  8-Amino-7-(carboxyamino)nonanoate => Dethiobiotin. 8-Amino-7-(carboxyamino)nonanoate + ATP <=> Dethiobiotin + ADP + Orthophosphate (R12934, EC 6.3.3.3). Catalysed by dethiobiotin synthetase: bioD1, bioD2.
  Biotin => Biotinyl-5'-AMP. ATP + Biotin <=> Diphosphate + Biotinyl-5'-AMP (R01074, EC 6.3.4.15). Catalysed by BirA family transcriptional regulator, biotin operon repressor / biotin---[acetyl-CoA-carboxylase] ligase: birA (Pmu_10110).
  Biotinyl-5'-AMP => Holo-[carboxylase]. Biotinyl-5'-AMP + Apo-[carboxylase] <=> AMP + Holo-[carboxylase] (R05145, EC 6.3.4.15). Catalysed by BirA family transcriptional regulator, biotin operon repressor / biotin---[acetyl-CoA-carboxylase] ligase: birA.

Modules complete in this genome
  Biotin biosynthesis, pimeloyl-ACP/CoA => biotin (M00123)
  Pimeloyl-ACP biosynthesis, BioC-BioH pathway, malonyl-ACP => pimeloyl-ACP (M00572)
